# Cardiolipin Biosynthesis CL(i-14:0/i-14:0/18:2(9Z,11Z)/i-12:0) (SMP0062298, PW063250)

Organism: Homo sapiens
Category: Disease

## Steps
1. NADH + Dihydroxyacetone phosphate + Hydrogen Ion => NAD + Glycerol 3-phosphate; catalysed by Glycerol-3-phosphate dehydrogenase [NAD(+)], cytoplasmic (GPD1)
2. Isotetradecanoyl-CoA + Glycerol 3-phosphate => Coenzyme A + LPA(i-14:0/0:0); catalysed by Glycerol-3-phosphate acyltransferase 1, mitochondrial (GPAM)
3. LPA(i-14:0/0:0) + Isotetradecanoyl-CoA => Coenzyme A + PA(i-14:0/i-14:0); catalysed by 1-acyl-sn-glycerol-3-phosphate acyltransferase epsilon (AGPAT5)
4. PA(i-14:0/i-14:0) + Cytidine triphosphate => CDP-DG(i-14:0/i-14:0) + Pyrophosphate; catalysed by Phosphatidate cytidylyltransferase 2 (CDS2); EC 2.7.7.41
5. CDP-DG(i-14:0/i-14:0) + Glycerol 3-phosphate => Cytidine monophosphate + PGP(i-14:0/i-14:0); catalysed by CDP-diacylglycerol--glycerol-3-phosphate 3-phosphatidyltransferase, mitochondrial (PGS1); EC 2.7.8.5
6. PGP(i-14:0/i-14:0) + Water => PG(i-14:0/i-14:0) + Phosphate; catalysed by Phosphatidylglycerophosphatase and protein-tyrosine phosphatase 1 (PTPMT1)
7. CDP-DG(18:2(9Z,11Z)/i-12:0) + PG(i-14:0/i-14:0) => Cytidine monophosphate + CL(i-14:0/i-14:0/18:2(9Z,11Z)/i-12:0); catalysed by Cardiolipin synthase (CRLS1)

## Linked pathways
Glycolysis via Dihydroxyacetone phosphate

## Proteins
Phosphatidate cytidylyltransferase 2 (CDS2, O95674); Cardiolipin synthase (CRLS1, Q9UJA2); CDP-diacylglycerol--glycerol-3-phosphate 3-phosphatidyltransferase, mitochondrial (PGS1, Q32NB8); Glycerol-3-phosphate acyltransferase 1, mitochondrial (GPAM, Q9HCL2); Glycerol-3-phosphate dehydrogenase [NAD(+)], cytoplasmic (GPD1, P21695); Phosphatidylglycerophosphatase and protein-tyrosine phosphatase 1 (PTPMT1, Q8WUK0); 1-acyl-sn-glycerol-3-phosphate acyltransferase epsilon (AGPAT5, Q9NUQ2)

## Metabolites
CDP-DG(18:2(9Z,11Z)/i-12:0); CDP-DG(i-14:0/i-14:0); CL(i-14:0/i-14:0/18:2(9Z,11Z)/i-12:0); Coenzyme A; Cytidine monophosphate; Cytidine triphosphate; Dihydroxyacetone phosphate; Glycerol 3-phosphate; Hydrogen Ion; Isotetradecanoyl-CoA; LPA(i-14:0/0:0); NAD; NADH; PA(i-14:0/i-14:0); PG(i-14:0/i-14:0); PGP(i-14:0/i-14:0); Phosphate; Pyrophosphate; Water

## Summary
Cardiolipin (CL) is an important component of the inner mitochondrial membrane where it constitutes about 20% of the total lipid composition. It is essential for the optimal function of numerous enzymes that are involved in mitochondrial energy metabolism. (Wikipedia) Cardiolipin biosynthesis occurs mainly in the mitochondria, but there also exists an alternative synthesis route for CDP-diacylglycerol that takes place in the endoplasmic reticulum. This second route may supplement this pathway. All membrane-localized enzymes are coloured dark green in the image. First, dihydroxyacetone phosphate (or glycerone phosphate) from glycolysis is used by the cytosolic enzyme glycerol-3-phosphate dehydrogenase [NAD(+)] to synthesize sn-glycerol 3-phosphate. Second, the mitochondrial outer membrane enzyme glycerol-3-phosphate acyltransferase esterifies an acyl-group to the sn-1 position of sn-glycerol 3-phosphate to form 1-acyl-sn-glycerol 3-phosphate (lysophosphatidic acid or LPA). Third, the enzyme 1-acyl-sn-glycerol-3-phosphate acyltransferase converts LPA into phosphatidic acid (PA or 1,2-diacyl-sn-glycerol 3-phosphate) by esterifying an acyl-group to the sn-2 position of the glycerol backbone. PA is then transferred to the inner mitochondrial membrane to continue cardiolipin synthesis. Fourth, magnesium-dependent phosphatidate cytidylyltransferase catalyzes the conversion of PA into CDP-diacylglycerol. Fifth, CDP-diacylglycerol--glycerol-3-phosphate 3-phosphatidyltransferase synthesizes phosphatidylglycerophosphate (PGP). Sixth, phosphatidylglycerophosphatase and protein-tyrosine phosphatase dephosphorylates PGP to form phosphatidylglycerol (PG). Last, cardiolipin synthase catalyzes the synthesis of cardiolipin by transferring a phosphatidyl group from a second CDP-diacylglycerol to PG. It requires a divalent metal cation cofactor. Newly synthesized cardiolipins undergo remodeling, a process carried out by the enzyme tafazzin. A mutated tafazzin gene disrupts this post-synthetic remodeling and causes Barth syndrome (BTHS), an X-linked human disease (PMID: 16973164). BTHS patients seem to lack acyl specificity and consequently, many potential cardiolipin species can exist (PMID: 16226238).

## References
PMID 16678169, PMID 21173190, PMID 22409430, PMID 18238778, PMID 16460752, PMID 24549054, PMID 7772607, PMID 14702039, PMID 17974005